One subsystem of universal_model_io (krotlkpt/D_glgC_FBA), a genome-scale metabolic model of an organism or community that the file does not name: 253 reactions (part 1 of 2).
The model file names no subsystems; reactions are grouped by the subsystem or pathway that their identifiers have in BiGG, VMH, KEGG or MetaCyc, so a group may be only a fragment of its pathway.

reaction | equation | compartment | EC | gene rule | PMID
6 phospho D glucono 1 5 lactone endoplasmic reticular transport via diffusion | 6-phospho-D-glucono-1,5-lactone [cytosol] → 6-phospho-D-glucono-1,5-lactone [endoplasmic reticulum] | several | - | - | -
Ceramide 2  C24  endoplasmic reticular transport | Ceramide 2 Phytosphingosinen C240 C42H85NO4 [cytosol] → Ceramide 2 Phytosphingosinen C240 C42H85NO4 [endoplasmic reticulum] | several | - | - | -
H2O endoplasmic reticulum transport | H2O [cytosol] → H2O [endoplasmic reticulum] | several | - | - | -
Phytosphinganine 1 phosphate endoplasmic reticular transport | Phytosphingosine 1 phosphate C18H39NO6P [cytosol] → Phytosphingosine 1 phosphate C18H39NO6P [endoplasmic reticulum] | several | - | - | -
Squalene endoplamic reticular transport | Squalene C30H50 [cytosol] → Squalene C30H50 [endoplasmic reticulum] | several | - | - | -
11-deoxycortisol intracellular transport | 11docrtsl c [cytosol] → 11docrtsl c [endoplasmic reticulum] | several | - | - | -
4-methylpentanal transport (ER) | 4-Methylpentanal [cytosol] → 4-Methylpentanal [endoplasmic reticulum] | several | - | - | -
5 alpha dihydrotesterone intracellular transport | 5alpha-Dihydrotestosterone [endoplasmic reticulum] → 5alpha-Dihydrotestosterone [cytosol] | several | - | - | -
Hydroxylated testosterone transport | 6 beta hydroxy testosterone [cytosol] → 6 beta hydroxy testosterone [endoplasmic reticulum] | several | - | - | -
Glucuronidated compound transport | Etiocholan-3alpha-ol-17-one 3-glucuronide [cytosol] → Etiocholan-3alpha-ol-17-one 3-glucuronide [endoplasmic reticulum] | several | - | - | -
S-Adenosyl-L-homocysteine intracellular diffusion | S-Adenosyl-L-homocysteine [cytosol] → S-Adenosyl-L-homocysteine [endoplasmic reticulum] | several | - | - | -
S-Adenosyl-L-methionine intracellular diffusion | S-Adenosyl-L-methionine [cytosol] → S-Adenosyl-L-methionine [endoplasmic reticulum] | several | - | - | -
Intracellular transport | Arachidonic acid [cytosol] → Arachidonic acid [endoplasmic reticulum] | several | - | - | -
AMP/ATP transporter, endoplasmic reticulum | AMP C10H12N5O7P [endoplasmic reticulum] + ATP C10H12N5O13P3 [cytosol] → AMP C10H12N5O7P [cytosol] + ATP C10H12N5O13P3 [endoplasmic reticulum] | several | - | - | -
Glucuronidated compound transport | Bilirubin beta-diglucuronide [cytosol] → Bilirubin beta-diglucuronide [endoplasmic reticulum] | several | - | - | -
Glucuronidated compound transport | Bilirubin monoglucuronide [cytosol] → Bilirubin monoglucuronide [endoplasmic reticulum] | several | - | - | -
Lipid, flip-flop intracellular transport | Bilirubin cytosol [cytosol] → Bilirubin cytosol [endoplasmic reticulum] | several | - | - | -
Ceramide transport protein | Ceramide (homo sapiens) [cytosol] → Ceramide (homo sapiens) [endoplasmic reticulum] | several | - | - | -
Ceramide transport protein | Glucocerebroside (homo sapiens) [cytosol] → Glucocerebroside (homo sapiens) [endoplasmic reticulum] | several | - | - | -
Choline intracellular transport | Choline C5H14NO [endoplasmic reticulum] → Choline C5H14NO [cytosol] | several | - | - | -
CO2 endoplasmic reticular transport via diffusion | CO2 [cytosol] → CO2 [endoplasmic reticulum] | several | - | - | -
COA transporter, endoplasmic reticulum | CoA [cytosol] → CoA [endoplasmic reticulum] | several | - | - | -
Xenobiotic transport | Hydroxylated ebastine [endoplasmic reticulum] → Hydroxylated ebastine [cytosol] | several | - | - | -
Xenobiotic transport | Ebastine c [endoplasmic reticulum] → Ebastine c [cytosol] | several | - | - | -
Estradiol intracellular transport | Estradiol c [endoplasmic reticulum] → Estradiol c [cytosol] | several | - | - | -
Glucuronidated compound transport | 16-Glucuronide-estriol [cytosol] → 16-Glucuronide-estriol [endoplasmic reticulum] | several | - | - | -
Estriol intracellular transport | Estriol c [endoplasmic reticulum] → Estriol c [cytosol] | several | - | - | -
Glucuronidated compound transport | Estrone 3-glucosiduronic acid [cytosol] → Estrone 3-glucosiduronic acid [endoplasmic reticulum] | several | - | - | -
Estrone intracellular transport | Estrone cytosol [endoplasmic reticulum] → Estrone cytosol [cytosol] | several | - | - | -
FOR transporter, endoplasmic reticulum | Formate [cytosol] → Formate [endoplasmic reticulum] | several | - | - | -
Glucuronate endoplasmic reticular transport | D-Glucuronate [cytosol] → D-Glucuronate [endoplasmic reticulum] | several | - | - | -
Glucose transport, endoplasmic reticulum | D-Glucose [cytosol] → D-Glucose [endoplasmic reticulum] | several | - | - | -
Intracellular transport | L-Glutamate [cytosol] → L-Glutamate [endoplasmic reticulum] | several | - | - | -
Hydroxylated estrogen derivative transport | 4,17 dihydroxy estradiol [cytosol] → 4,17 dihydroxy estradiol [endoplasmic reticulum] | several | - | - | -
Leukotriene intracellular transport | Leukotriene B4(1-) [cytosol] → Leukotriene B4(1-) [endoplasmic reticulum] | several | - | - | -
Leukotriene intracellular transport | Leukotriene D4 ER [cytosol] → Leukotriene D4 ER [endoplasmic reticulum] | several | - | - | -
Methanol transporter, endoplasmic reticulum | Methanol [cytosol] → Methanol [endoplasmic reticulum] | several | - | - | -
NADH transporter, endoplasmic reticulum | NADH [cytosol] → NADH [endoplasmic reticulum] | several | - | - | -
NADPH transporter, endoplasmic reticulum | NADPH [cytosol] → NADPH [endoplasmic reticulum] | several | - | - | -
NADP transporter, endoplasmic reticulum | NADP+ [endoplasmic reticulum] → NADP+ [cytosol] | several | - | - | -
NAD transporter, endoplasmic reticulum | NAD+ [endoplasmic reticulum] → NAD+ [cytosol] | several | - | - | -
Phosphatidylethanolamine scramblase | Phosphatidylethanolamine (homo sapiens) [cytosol] → Phosphatidylethanolamine (homo sapiens) [endoplasmic reticulum] | several | - | - | -
Phosphate transport, endoplasmic reticulum | Phosphate [endoplasmic reticulum] → Phosphate [cytosol] | several | - | - | -
Retinoyl glucuronide efflux from ER | Retinoyl glucuronide [endoplasmic reticulum] → Retinoyl glucuronide [cytosol] | several | - | - | -
Retinoic acid transport in ER | Retinoate [cytosol] → Retinoate [endoplasmic reticulum] | several | - | - | -
Retinoic acid transport in ER (13-cis) | 13-cis-retinoate [cytosol] → 13-cis-retinoate [endoplasmic reticulum] | several | - | - | -
Glucuronidated compound transport | Testosterone 3-glucosiduronic acid [cytosol] → Testosterone 3-glucosiduronic acid [endoplasmic reticulum] | several | - | - | -
Testosterone intracellular transport | Tststerone c [endoplasmic reticulum] → Tststerone c [cytosol] | several | - | - | -
Thromboxane A2 intracellular transport | Thromboxane A2 [cytosol] → Thromboxane A2 [endoplasmic reticulum] | several | - | - | -
Lipid, flip-flop intracellular transport | 7alpha,12alpha-Dihydroxycholest-4-en-3-one [cytosol] → 7alpha,12alpha-Dihydroxycholest-4-en-3-one [endoplasmic reticulum] | several | - | - | -
24 trihydroxy cholesterol transport | 7-alpha,24(S)-Dihydroxycholesterol [endoplasmic reticulum] → 7-alpha,24(S)-Dihydroxycholesterol [cytosol] | several | - | - | -
25 trihydroxy cholesterol transport | 7-alpha,25-Dihydroxycholesterol [endoplasmic reticulum] → 7-alpha,25-Dihydroxycholesterol [cytosol] | several | - | - | -
Lipid, flip-flop intracellular transport | 3alpha,7alpha,12alpha-Trihydroxy-5beta-cholestane [cytosol] → 3alpha,7alpha,12alpha-Trihydroxy-5beta-cholestane [endoplasmic reticulum] | several | - | - | -
Calcium ATPase, endoplasmic reticulum | ATP C10H12N5O13P3 [cytosol] + 2 Calcium [cytosol] + H2O [cytosol] → ADP C10H12N5O10P2 [cytosol] + 2 Calcium [endoplasmic reticulum] + H+ [endoplasmic reticulum] + Phosphate [cytosol] | several | - | - | -
Diacylglycerol ER export | Diglyceride [endoplasmic reticulum] → Diglyceride [cytosol] | several | - | - | -
Transport of Farnesyl diphosphate into the endoplasmic reticulum | Farnesyl diphosphate [cytosol] → Farnesyl diphosphate [endoplasmic reticulum] | several | - | - | -
Phosphatidate scramblase | Phosphatidate(2-) [cytosol] → Phosphatidate(2-) [endoplasmic reticulum] | several | - | - | -
Phosphatidylcholine scramblase | Phosphatidylcholine [cytosol] → Phosphatidylcholine [endoplasmic reticulum] | several | - | - | -
Phosphatidylethanolamine scramblase | Phosphatidylethanolamine [cytosol] → Phosphatidylethanolamine [endoplasmic reticulum] | several | - | - | -
Free diffusion | Alpha-D-Ribose 5-phosphate [cytosol] → Alpha-D-Ribose 5-phosphate [endoplasmic reticulum] | several | - | - | -
Free diffusion | D-Ribulose 5-phosphate [cytosol] → D-Ribulose 5-phosphate [endoplasmic reticulum] | several | - | - | -
Postulated transport reaction | UDPglucose [cytosol] → UDPglucose [endoplasmic reticulum] | several | - | - | -
Postulated transport reaction | N-Acetyl-D-glucosamine [cytosol] → N-Acetyl-D-glucosamine [endoplasmic reticulum] | several | - | - | -
Transport reaction | Arachidonic acid [compartment l] → Arachidonic acid [endoplasmic reticulum] | several | - | - | -
Resistance-Nodulation-Cell Division (RND) TCDB:2.A.65.1.1 | Bilirubin cytosol [cytosol] + Sodium [cytosol] → Bilirubin cytosol [endoplasmic reticulum] + Sodium [endoplasmic reticulum] | several | - | - | -
Postulated transport reaction | N-Acetyl-D-mannosamine [endoplasmic reticulum] → N-Acetyl-D-mannosamine [extracellular space] | several | - | - | -
Active transport | Cholate c [cytosol] → Cholate c [endoplasmic reticulum] | several | - | - | -
Postulated transport reaction | Choloyl-CoA(4-) [endoplasmic reticulum] → Choloyl-CoA(4-) [cytosol] | several | - | - | -
Facilitated diffusion | Chenodeoxycholate [cytosol] → Chenodeoxycholate [endoplasmic reticulum] | several | - | - | -
Postulated transport reaction | N-[(R)-pantothenoyl]-L-cysteinate [cytosol] → N-[(R)-pantothenoyl]-L-cysteinate [mitochondrion] | several | - | - | -
Transport reaction | 3alpha,7alpha-Dihydroxy-5beta-cholestanate [cytosol] → 3alpha,7alpha-Dihydroxy-5beta-cholestanate [endoplasmic reticulum] | several | - | - | -
Vesicular transport | CDPcholine C14H25N4O11P2 [cytosol] → CDPcholine C14H25N4O11P2 [endoplasmic reticulum] | several | - | - | -
Transport reaction | Linoleic coenzyme A [cytosol] → Linoleic coenzyme A [endoplasmic reticulum] | several | - | - | -
ATP-binding Cassette (ABC) TCDB:3.A.1.208.8 | 2-[(4R)-4-[(1S,2S,5R,7R,10R,11S,14R,15R)-2,15-dimethyl-5-(sulfonatooxy)tetracyclo[8.7.0.0^{2,7}.0^{11,15}]heptadecan-14-yl]pentanamido]ethane-1-sulfonate [cytosol] + ATP C10H12N5O13P3 [cytosol] + H2O [cytosol] → 2-[(4R)-4-[(1S,2S,5R,7R,10R,11S,14R,15R)-2,15-dimethyl-5-(sulfonatooxy)tetracyclo[8.7.0.0^{2,7}.0^{11,15}]heptadecan-14-yl]pentanamido]ethane-1-sulfonate [extracellular space] + ADP C10H12N5O10P2 [cytosol] + H+ [cytosol] + Phosphate [cytosol] | several | - | - | -
Utilized transport | Sodium [cytosol] + Phosphate [cytosol] → Sodium [endoplasmic reticulum] + Phosphate [endoplasmic reticulum] | several | - | - | -
Utilized transport | Phosphate [endoplasmic reticulum] + Diphosphate [cytosol] → Phosphate [cytosol] + Diphosphate [endoplasmic reticulum] | several | - | - | -
Utilized transport | Gamma-linolenoyl-CoA [cytosol] → Gamma-linolenoyl-CoA [endoplasmic reticulum] | several | - | - | -
Utilized transport | Dihomo-gamma-linolenyl coenzyme A [cytosol] → Dihomo-gamma-linolenyl coenzyme A [endoplasmic reticulum] | several | - | - | -
Vesicular Transport | Chsterol c [compartment l] → Chsterol c [endoplasmic reticulum] | several | - | - | -
Transport of cholesterol into the cytosol | Chsterol c [endoplasmic reticulum] → Chsterol c [cytosol] | several | - | - | -
Transport of Lysophosphatidylethanolamine | 2 Phosphatidylethanolamine (homo sapiens) [cytosol] → 2 Phosphatidylethanolamine (homo sapiens) [endoplasmic reticulum] | several | - | - | -
Transport of Lithocholate, Intracellular | Lithocholate [endoplasmic reticulum] → Lithocholate [cytosol] | several | - | - | -
Intracellular Transport of Cortisone | Cortsn r [endoplasmic reticulum] → Cortsn r [cytosol] | several | - | - | -
Transport of W-Hydroxyl Arachidonic Acid, Intracellular | ATP C10H12N5O13P3 [endoplasmic reticulum] + H2O [endoplasmic reticulum] + W-hydroxyl arachidonic acid [endoplasmic reticulum] → ADP C10H12N5O10P2 [endoplasmic reticulum] + H+ [endoplasmic reticulum] + Phosphate [endoplasmic reticulum] + W-hydroxyl arachidonic acid [cytosol] | several | - | - | -
Transport of 5Alpha-Cholest-7-En-3Beta-Ol, Endoplasmatic Reticulum | 5alpha-Cholest-7-en-3beta-ol [cytosol] → 5alpha-Cholest-7-en-3beta-ol [endoplasmic reticulum] | several | - | - | -
Transport of Succinic Semialdehyde, Mitochondrial | Ecgonine methyl ester [endoplasmic reticulum] → Ecgonine methyl ester [cytosol] | several | - | - | -
Transport of 5Alpha-Androstane-3, 17-Dione, Endoplasmatic Reticulum | 5alpha-androstane-3,17-dione [endoplasmic reticulum] + ATP C10H12N5O13P3 [cytosol] + H2O [cytosol] → ADP C10H12N5O10P2 [cytosol] + 5alpha-androstane-3,17-dione [cytosol] + H+ [cytosol] + Phosphate [cytosol] | several | - | - | -
Transport of (24S)-24-Hydroxycholesterol, Endoplasmatic Reticulum, within Lipoproteins | 24-Hydroxycholesterol [endoplasmic reticulum] → 24-Hydroxycholesterol [cytosol] | several | - | - | -
Transport of 25-Hydroxycholesterol, Endoplasmatic Reticulum, within Lipoproteins | 25-Hydroxycholesterol [endoplasmic reticulum] → 25-Hydroxycholesterol [cytosol] | several | - | - | -
Transport of Desmosterol, Endoplasmatic Reticulum, within Lipoproteins | Desmosterol; 3beta-cholesta-5,24-dien-3-ol [endoplasmic reticulum] → Desmosterol; 3beta-cholesta-5,24-dien-3-ol [cytosol] | several | - | - | -
Transport of Cocaine, Endoplasmic Reticulum | Cocaine [cytosol] → Cocaine [endoplasmic reticulum] | several | - | - | -
Ammonia Er Transport, Diffusion | Ammonium [cytosol] → Ammonium [endoplasmic reticulum] | several | - | - | -
Phytoceramide Transport, Endoplasmatic Reticulum | Phytoceramide [cytosol] → Phytoceramide [endoplasmic reticulum] | several | - | - | -
Galactocerebroside Intracellular Transport | Galactocerebroside (homo sapiens) [cytosol] → Galactocerebroside (homo sapiens) [endoplasmic reticulum] | several | - | - | -
Fatty Acid Intracellular Transport | Rtotal c [cytosol] → Rtotal c [endoplasmic reticulum] | several | - | - | -
HMR 0020 | Cholesterol ester (from FULLR2) [cytosol] → Cholesterol ester (from FULLR2) [endoplasmic reticulum] | several | - | - | -
HMR 0467 | Phosphatidylinositol (homo sapiens) [cytosol] → Phosphatidylinositol (homo sapiens) [endoplasmic reticulum] | several | - | - | -
HMR 0771 | Sphingomyelin (homo sapiens) [cytosol] → Sphingomyelin (homo sapiens) [endoplasmic reticulum] | several | - | - | -
HMR 1306 | Prostaglandin-g2 [cytosol] → Prostaglandin-g2 [endoplasmic reticulum] | several | - | - | -
HMR 1311 | Prostaglandin H2 [cytosol] → Prostaglandin H2 [endoplasmic reticulum] | several | - | - | -
HMR 1316 | Thromboxane-b2 [cytosol] → Thromboxane-b2 [endoplasmic reticulum] | several | - | - | -
Prostaglandin-Endoperoxide Synthase | Prostaglandin G1 [cytosol] + 2 H+ [cytosol] → Prostaglandin H1 [cytosol] + H2O [endoplasmic reticulum] | several | - | - | -
7Alpha-Hydroxycholest-4-En-3-One 12Alpha-Hydroxylase | 3alpha,7alpha,12alpha-Trihydroxy-5beta-cholestanoyl-CoA [cytosol] → 3alpha,7alpha,12alpha-Trihydroxy-5beta-cholestanoyl-CoA [endoplasmic reticulum] | several | - | - | -
Carnitine O-Acetyltransferase | CoA + Octadecenoyl carnitine → L-Carnitine + Octadecenoyl-CoA (n-C18:1CoA) | endoplasmic reticulum | - | - | -
Utilized transport | Arachidonic acid [cytosol] + L-Carnitine [endoplasmic reticulum] → Arachidonic acid [endoplasmic reticulum] + L-Carnitine [cytosol] | several | - | - | -
Mitochondrial Carrier (MC) TCDB:2.A.29.8.3 | O Acetylcarnitine C9H17NO4 [endoplasmic reticulum] + L-Carnitine [cytosol] → O Acetylcarnitine C9H17NO4 [cytosol] + L-Carnitine [endoplasmic reticulum] | several | - | - | -
Carnitine O-Acetyltransferase | L-Carnitine + Stearidonyl coenzyme A → CoA + Stearidonyl carnitine | endoplasmic reticulum | - | - | -
Utilized transport | L-Carnitine [endoplasmic reticulum] + Hexadecanoate (n-C16:0) [cytosol] → L-Carnitine [cytosol] + Hexadecanoate (n-C16:0) [endoplasmic reticulum] | several | - | - | -
Facilitated diffusion | L-Carnitine [cytosol] + L-Palmitoylcarnitine [endoplasmic reticulum] → L-Carnitine [endoplasmic reticulum] + L-Palmitoylcarnitine [cytosol] | several | - | - | -
Utilized transport | L-Carnitine [endoplasmic reticulum] + Octadecenoate (n-C18:1) [cytosol] → L-Carnitine [cytosol] + Octadecenoate (n-C18:1) [endoplasmic reticulum] | several | - | - | -
Utilized transport | L-Carnitine [cytosol] + Gamma-linolenic acid [endoplasmic reticulum] → L-Carnitine [endoplasmic reticulum] + Gamma-linolenic acid [cytosol] | several | - | - | -
Utilized transport | L-Carnitine [endoplasmic reticulum] + Stearidonic acid C18:4, n-3 [cytosol] → L-Carnitine [cytosol] + Stearidonic acid C18:4, n-3 [endoplasmic reticulum] | several | - | - | -
Utilized transport | L-Carnitine [cytosol] + Alpha-Linolenic acid, C18:3, n-3 [endoplasmic reticulum] → L-Carnitine [endoplasmic reticulum] + Alpha-Linolenic acid, C18:3, n-3 [cytosol] | several | - | - | -
Utilized transport | L-Carnitine [endoplasmic reticulum] + Linoleic acid (all cis C18:2) n-6 [cytosol] → L-Carnitine [cytosol] + Linoleic acid (all cis C18:2) n-6 [endoplasmic reticulum] | several | - | - | -
Utilized transport | L-Carnitine [cytosol] + Dihomo-gamma-linolenic acid (n-6) [endoplasmic reticulum] → L-Carnitine [endoplasmic reticulum] + Dihomo-gamma-linolenic acid (n-6) [cytosol] | several | - | - | -
Utilized transport | L-Carnitine [endoplasmic reticulum] + Hexadecenoate (n-C16:1) [cytosol] → L-Carnitine [cytosol] + Hexadecenoate (n-C16:1) [endoplasmic reticulum] | several | - | - | -
HMR 2821 | L-Carnitine [cytosol] + Octadecenoyl carnitine [endoplasmic reticulum] → L-Carnitine [endoplasmic reticulum] + Octadecenoyl carnitine [cytosol] | several | - | - | -
HMR 2861 | L-Carnitine [endoplasmic reticulum] + Stearidonyl carnitine [cytosol] → L-Carnitine [cytosol] + Stearidonyl carnitine [endoplasmic reticulum] | several | - | - | -
HMR 2851 | Docosanoylcarnitine [endoplasmic reticulum] + L-Carnitine [cytosol] → Docosanoylcarnitine [cytosol] + L-Carnitine [endoplasmic reticulum] | several | - | - | -
HMR 2865 | L-Carnitine [endoplasmic reticulum] + Timnodonyl carnitine [cytosol] → L-Carnitine [cytosol] + Timnodonyl carnitine [endoplasmic reticulum] | several | - | - | -
Active transport | L-Carnitine [cytosol] → L-Carnitine [endoplasmic reticulum] | several | - | - | -
Carnitine O-Acetyltransferase | L-Carnitine + Timnodonyl coenzyme A → CoA + Timnodonyl carnitine | endoplasmic reticulum | - | - | -
Facilitated diffusion | L-Carnitine [cytosol] + Hexadecenoyl carnitine [endoplasmic reticulum] → L-Carnitine [endoplasmic reticulum] + Hexadecenoyl carnitine [cytosol] | several | - | - | -
Facilitated diffusion | L-Carnitine [cytosol] + Linoleyl carnitine [endoplasmic reticulum] → L-Carnitine [endoplasmic reticulum] + Linoleyl carnitine [cytosol] | several | - | - | -
Facilitated diffusion | Malonyl-Carnitin [endoplasmic reticulum] + L-Carnitine [cytosol] → Malonyl-Carnitin [cytosol] + L-Carnitine [endoplasmic reticulum] | several | - | - | -
HMR 2817 | L-Carnitine [cytosol] + Stearoylcarnitine [endoplasmic reticulum] → L-Carnitine [endoplasmic reticulum] + Stearoylcarnitine [cytosol] | several | - | - | -
HMR 2857 | Octadecatrienoylcarnitine [endoplasmic reticulum] + L-Carnitine [cytosol] → Octadecatrienoylcarnitine [cytosol] + L-Carnitine [endoplasmic reticulum] | several | - | - | -
HMR 2884 | L-Carnitine [cytosol] + Gamma-linolenyl carnitine [endoplasmic reticulum] → L-Carnitine [endoplasmic reticulum] + Gamma-linolenyl carnitine [cytosol] | several | - | - | -
HMR 2888 | L-Carnitine [cytosol] + Dihomo-gamma-linolenyl carnitine [endoplasmic reticulum] → L-Carnitine [endoplasmic reticulum] + Dihomo-gamma-linolenyl carnitine [cytosol] | several | - | - | -

Subsystem: Transport, Endoplasmic Reticular